Pyrimidine synthesis in Staphylococcus aureus M0633
Subsystem of AGORA2 Staphylococcus aureus M0633, a genome-scale metabolic model of Staphylococcus aureus M0633, version 2.01. It holds 23 reactions and 14 genes.

1. Carbamoyl-Phosphate Synthase (Glutamine-Hydrolysing), EC 6.3.5.5
   2 ATP + L-glutamine + Water + Bicarbonate -> 2 ADP + Carbamoyl phosphate + L-glutamate + 2 proton + hydrogenphosphate  (cytosol)
   Genes: 1158539.3.1138_4.peg or 1158539.3.1139_1.peg

2. aspartate carbamoyltransferase, EC 2.1.3.2
   L-aspartate + Carbamoyl phosphate -> N-Carbamoyl-L-aspartate + proton + hydrogenphosphate  (cytosol)
   Genes: 1158539.3.1136_5.peg

3. Dihydroorotase, EC 3.5.2.3
   (S)-dihydroorotate + Water <-> N-Carbamoyl-L-aspartate + proton  (cytosol)
   Genes: 1158539.3.1137_6.peg

4. CTP Synthase (Glutamine), EC 6.3.4.2
   ATP + L-glutamine + Water + UTP -> ADP + CTP + L-glutamate + 2 proton + hydrogenphosphate  (cytosol)
   Genes: 1158539.3.2138_19.peg

5. dihydoorotic acid dehydrogenase (quinone8), EC 1.3.5.2
   (S)-dihydroorotate + Ubiquinone-8 -> Orotate + Ubiquinol-8  (cytosol)
   Genes: 1158539.3.2601_7.peg

6. Orotidine-5-phosphate pyrophosphate phosphoribosyltransferase, EC 2.4.2.10
   Orotate + 5-Phospho-alpha-D-ribose 1-diphosphate -> Orotidine 5-phosphate + Diphosphate  (cytosol)
   Genes: 1158539.3.1141_13.peg

7. Orotidine-5-Phosphate Decarboxylase, EC 4.1.1.23
   proton + Orotidine 5-phosphate -> Carbon dioxide + UMP  (cytosol)
   Genes: 1158539.3.1140_14.peg

8. dihydroorotic acid (menaquinone-8), EC 1.3.5.2
   (S)-dihydroorotate + Menaquinone 8 -> Menaquinol 8 + Orotate  (cytosol)
   Genes: 1158539.3.2601_7.peg

9. Uridine Kinase (ATP:Uridine), EC 2.7.1.213, 2.7.1.48
   ATP + Uridine -> ADP + proton + UMP  (cytosol)
   Genes: UIQ_RS11855

10. cytidine kinase (dCTP:Cytidine), EC 2.7.1.48
   Cytidine + dCTP -> CMP + dCDP + proton  (cytosol)
   Genes: UIQ_RS11855

11. cytidine kinase (dUTP:Cytidine), EC 2.7.1.48
   Cytidine + dUTP -> CMP + dUDP + proton  (cytosol)
   Genes: UIQ_RS11855

12. cytidine kinase (dATP:Cytidine), EC 2.7.1.48
   Cytidine + dATP -> CMP + dADP + proton  (cytosol)
   Genes: UIQ_RS11855

13. cytidine kinase (dGTP:Cytidine), EC 2.7.1.48
   Cytidine + dGTP -> CMP + dGDP + proton  (cytosol)
   Genes: UIQ_RS11855

14. cytidine kinase (dTTP:Cytidine), EC 2.7.1.48
   Cytidine + dTTP -> CMP + dTDP + proton  (cytosol)
   Genes: UIQ_RS11855

15. uridine kinase (GTP:Uridine), EC 2.7.1.48
   GTP + Uridine -> GDP + proton + UMP  (cytosol)
   Genes: UIQ_RS11855

16. uridine kinase (ITP:Uridine), EC 2.7.1.48
   ITP(3-) + Uridine -> proton + IDP(3-) + UMP  (cytosol)
   Genes: UIQ_RS11855

17. uridine kinase (UTP:Uridine), EC 2.7.1.48
   Uridine + UTP -> proton + UDP + UMP  (cytosol)
   Genes: UIQ_RS11855

18. uridine kinase (dCTP:Uridine), EC 2.7.1.48
   dCTP + Uridine -> dCDP + proton + UMP  (cytosol)
   Genes: UIQ_RS11855

19. uridine kinase (dUTP:Uridine), EC 2.7.1.48
   dUTP + Uridine -> dUDP + proton + UMP  (cytosol)
   Genes: UIQ_RS11855

20. uridine kinase (dATP:Uridine), EC 2.7.1.48
   dATP + Uridine -> dADP + proton + UMP  (cytosol)
   Genes: UIQ_RS11855

21. uridine kinase (dGTP:Uridine), EC 2.7.1.48
   dGTP + Uridine -> dGDP + proton + UMP  (cytosol)
   Genes: UIQ_RS11855

22. uridine kinase (dTTP:Uridine), EC 2.7.1.48
   dTTP + Uridine -> dTDP + proton + UMP  (cytosol)
   Genes: UIQ_RS11855

23. yUMP synthetase, EC 4.2.1.70
   alpha-D-Ribose 5-phosphate + uracil <-> Water + Pseudouridine 5-phosphate  (cytosol)
   Genes: (UIQ_RS15285 and UIQ_RS09640) or unknown genes and UIQ_RS12595 and UIQ_RS11265 and unknown gene and UIQ_RS09240)

Genes: 1158539.3.1136_5.peg, 1158539.3.1138_4.peg, 1158539.3.1139_1.peg, 1158539.3.2138_19.peg, 1158539.3.2601_7.peg, 1158539.3.1137_6.peg, 1158539.3.1140_14.peg, 1158539.3.1141_13.peg, UIQ_RS11855, UIQ_RS15285, UIQ_RS09640, UIQ_RS12595, UIQ_RS11265, UIQ_RS09240